ecModel_batch (SysBioChalmers/EnzymeConstrained_humanModels): Galactose metabolism
Organism: Homo sapiens
67 reactions and 29 genes.

reaction | equation | compartment | EC | gene rule | PMID
arm_HMR_4303: (arm) | H2O + sucrose → pmet_HMR_4303 | extracellular | - | SI or GAA or GANC or MGAM | -
HMR_4303No1: (No1) | 4.1803e-06 prot_P14410 + pmet_HMR_4303 → fructose + glucose | extracellular | - | SI | -
HMR_4832No1: (No1) | 3-keto-beta-D-galactose + glucose + 1.6276e-06 prot_P09848 + 1.6276e-06 prot_P16278 + 1.6276e-06 prot_Q6UWU2 + 1.6276e-06 prot_Q6ZT21 → 3-ketolactose + H2O | extracellular | - | LCT and GLB1L and GLB1 and TMPPE | -
HMR_4831_REV: (reversible) | 3-ketolactose + H+ + NADH → lactose + NAD+ | extracellular | 1.1.99.13 | - | -
HMR_4831: Lactose: (Acceptor) 3-Oxidoreductase | lactose + NAD+ → 3-ketolactose + H+ + NADH | extracellular | 1.1.99.13 | - | -
HMR_4832_REVNo1: (reversible) (No1) | 3-ketolactose + H2O + 1.6276e-06 prot_P09848 + 1.6276e-06 prot_P16278 + 1.6276e-06 prot_Q6UWU2 + 1.6276e-06 prot_Q6ZT21 → 3-keto-beta-D-galactose + glucose | extracellular | - | LCT and GLB1L and GLB1 and TMPPE | -
HMR_4415No1: (No1) | H2O + lactose + 4.4092e-08 prot_P09848 + 4.4092e-08 prot_P16278 + 4.4092e-08 prot_Q6UWU2 + 4.4092e-08 prot_Q6ZT21 → galactose + glucose | extracellular | - | LCT and GLB1L and GLB1 and TMPPE | -
HMR_4303No2: (No2) | 3.2873e-07 prot_P10253 + pmet_HMR_4303 → fructose + glucose | extracellular | - | GAA | -
HMR_4303No3: (No3) | 3.2873e-07 prot_Q8TET4 + pmet_HMR_4303 → fructose + glucose | extracellular | - | GANC | -
HMR_4303No4: (No4) | 3.2873e-07 prot_O43451 + pmet_HMR_4303 → fructose + glucose | extracellular | - | MGAM | -
arm_HMR_4416: (arm) | galactosylglycerol + H2O → pmet_HMR_4416 | extracellular | - | GLA or GLB1 or RPL36A | -
HMR_4416No1: (No1) | pmet_HMR_4416 + 2.7778e-11 prot_P06280 → galactose + glycerol | extracellular | - | GLA | -
HMR_4416No2: (No2) | 1.9069e-06 prot_P16278 + pmet_HMR_4416 → galactose + glycerol | extracellular | - | GLB1 | -
HMR_4416No3: (No3) | pmet_HMR_4416 + 2.7778e-11 prot_P83881 → galactose + glycerol | extracellular | - | RPL36A | -
arm_HMR_7674: (arm) | glucose + UDP-galactose → pmet_HMR_7674 | Golgi apparatus | - | B4GALT1 or B4GALT2 or LALBA | -
HMR_7674No1: (No1) | pmet_HMR_7674 [Golgi apparatus] + 5.4616e-08 prot_P15291 [extracellular] → H+ [Golgi apparatus] + lactose [Golgi apparatus] + UDP [Golgi apparatus] | several | - | B4GALT1 | -
HMR_7674No2: (No2) | pmet_HMR_7674 [Golgi apparatus] + 5.4616e-08 prot_O60909 [extracellular] → H+ [Golgi apparatus] + lactose [Golgi apparatus] + UDP [Golgi apparatus] | several | - | B4GALT2 | -
HMR_7674No3: (No3) | pmet_HMR_7674 [Golgi apparatus] + 5.4616e-08 prot_P00709 [extracellular] → H+ [Golgi apparatus] + lactose [Golgi apparatus] + UDP [Golgi apparatus] | several | - | LALBA | -
HMR_8761No1: (No1) | ATP [cytosol] + D-tagatose [cytosol] + 2.5025e-05 prot_P50053 [extracellular] → ADP [cytosol] + D-tagatose-6-phosphate [cytosol] + H+ [cytosol] | several | - | KHK | -
arm_HMR_4775: (arm) | D-tagatose-6-phosphate + ITP → pmet_HMR_4775 | cytosol | - | PFKP or PFKL or PFKM | -
HMR_4775No1: (No1) | 7.7809e-07 prot_Q01813 [extracellular] + pmet_HMR_4775 [cytosol] → H+ [cytosol] + IDP [cytosol] + tagatose-1,6-bisphosphate [cytosol] | several | - | PFKP | -
arm_HMR_4775_REV: (reversible) (arm) | H+ + IDP + tagatose-1,6-bisphosphate → pmet_HMR_4775_REV | cytosol | - | PFKP or PFKL or PFKM | -
HMR_4775_REVNo1: (reversible) (No1) | 7.7809e-07 prot_Q01813 [extracellular] + pmet_HMR_4775_REV [cytosol] → D-tagatose-6-phosphate [cytosol] + ITP [cytosol] | several | - | PFKP | -
arm_HMR_8762: (arm) | D-tagatose-6-phosphate → pmet_HMR_8762 | cytosol | - | ALDOC or ALDOB or ALDOA or LOC112694756 | -
HMR_8762No1: (No1) | 4.6529e-06 prot_P09972 [extracellular] + pmet_HMR_8762 [cytosol] → DHAP [cytosol] + glyceraldehyde [cytosol] | several | - | ALDOC | -
arm_HMR_8762_REV: (reversible) (arm) | DHAP + glyceraldehyde → pmet_HMR_8762_REV | cytosol | - | ALDOC or ALDOB or ALDOA or LOC112694756 | -
HMR_8762_REVNo1: (reversible) (No1) | 4.6529e-06 prot_P09972 [extracellular] + pmet_HMR_8762_REV [cytosol] → D-tagatose-6-phosphate [cytosol] | several | - | ALDOC | -
arm_HMR_4774_REV: (reversible) (arm) | CTP + D-tagatose-6-phosphate → pmet_HMR_4774_REV | cytosol | - | PFKP or PFKL or PFKM | -
HMR_4774_REVNo1: (reversible) (No1) | 7.7809e-07 prot_Q01813 [extracellular] + pmet_HMR_4774_REV [cytosol] → CDP [cytosol] + H+ [cytosol] + tagatose-1,6-bisphosphate [cytosol] | several | - | PFKP | -
arm_HMR_4774: (arm) | CDP + H+ + tagatose-1,6-bisphosphate → pmet_HMR_4774 | cytosol | - | PFKP or PFKL or PFKM | -
HMR_4774No1: (No1) | 7.7809e-07 prot_Q01813 [extracellular] + pmet_HMR_4774 [cytosol] → CTP [cytosol] + D-tagatose-6-phosphate [cytosol] | several | - | PFKP | -
HMR_4774No2: (No2) | 7.7809e-07 prot_P17858 [extracellular] + pmet_HMR_4774 [cytosol] → CTP [cytosol] + D-tagatose-6-phosphate [cytosol] | several | - | PFKL | -
HMR_4774No3: (No3) | 7.7809e-07 prot_P08237 [extracellular] + pmet_HMR_4774 [cytosol] → CTP [cytosol] + D-tagatose-6-phosphate [cytosol] | several | - | PFKM | -
HMR_4774_REVNo2: (reversible) (No2) | 7.7809e-07 prot_P17858 [extracellular] + pmet_HMR_4774_REV [cytosol] → CDP [cytosol] + H+ [cytosol] + tagatose-1,6-bisphosphate [cytosol] | several | - | PFKL | -
HMR_4774_REVNo3: (reversible) (No3) | 7.7809e-07 prot_P08237 [extracellular] + pmet_HMR_4774_REV [cytosol] → CDP [cytosol] + H+ [cytosol] + tagatose-1,6-bisphosphate [cytosol] | several | - | PFKM | -
HMR_8762_REVNo2: (reversible) (No2) | 4.6529e-06 prot_P05062 [extracellular] + pmet_HMR_8762_REV [cytosol] → D-tagatose-6-phosphate [cytosol] | several | - | ALDOB | -
HMR_8762_REVNo3: (reversible) (No3) | 4.6529e-06 prot_P04075 [extracellular] + pmet_HMR_8762_REV [cytosol] → D-tagatose-6-phosphate [cytosol] | several | - | ALDOA | -
FBA5_REVNo1: D-Tagatose 1-Phosphate D-Glyceraldehyde-3-Phosphate-Lyase (reversible) (No1) | DHAP [cytosol] + glyceraldehyde [cytosol] + 4.6529e-06 prot_P05062 [extracellular] → D-Tagatose 1-Phosphate [cytosol] | several | - | ALDOB | -
FBA5No1: D-Tagatose 1-Phosphate D-Glyceraldehyde-3-Phosphate-Lyase (No1) | D-Tagatose 1-Phosphate [cytosol] + 4.6529e-06 prot_P05062 [extracellular] → DHAP [cytosol] + glyceraldehyde [cytosol] | several | - | ALDOB | -
HMR_8762No2: (No2) | 4.6529e-06 prot_P05062 [extracellular] + pmet_HMR_8762 [cytosol] → DHAP [cytosol] + glyceraldehyde [cytosol] | several | - | ALDOB | -
HMR_8762No3: (No3) | 4.6529e-06 prot_P04075 [extracellular] + pmet_HMR_8762 [cytosol] → DHAP [cytosol] + glyceraldehyde [cytosol] | several | - | ALDOA | -
HMR_4775_REVNo2: (reversible) (No2) | 7.7809e-07 prot_P17858 [extracellular] + pmet_HMR_4775_REV [cytosol] → D-tagatose-6-phosphate [cytosol] + ITP [cytosol] | several | - | PFKL | -
HMR_4775_REVNo3: (reversible) (No3) | 7.7809e-07 prot_P08237 [extracellular] + pmet_HMR_4775_REV [cytosol] → D-tagatose-6-phosphate [cytosol] + ITP [cytosol] | several | - | PFKM | -
HMR_4775No2: (No2) | 7.7809e-07 prot_P17858 [extracellular] + pmet_HMR_4775 [cytosol] → H+ [cytosol] + IDP [cytosol] + tagatose-1,6-bisphosphate [cytosol] | several | - | PFKL | -
HMR_4775No3: (No3) | 7.7809e-07 prot_P08237 [extracellular] + pmet_HMR_4775 [cytosol] → H+ [cytosol] + IDP [cytosol] + tagatose-1,6-bisphosphate [cytosol] | several | - | PFKM | -
HMR_8764No1: (No1) | H2O [lysosome] + lactose [lysosome] + 8.2183e-06 prot_P09848 [extracellular] → galactose [lysosome] + glucose [lysosome] | several | - | LCT | -
KHK3No1: Ketohexokinase (D-Tagatose) (No1) | ATP [cytosol] + D-tagatose [cytosol] + 2.5025e-05 prot_P50053 [extracellular] → ADP [cytosol] + H+ [cytosol] + D-Tagatose 1-Phosphate [cytosol] | several | - | KHK | -
HMR_3944No1: (No1) | glucose-1-phosphate [cytosol] + H+ [cytosol] + UTP [cytosol] + 2.9728e-06 prot_Q16851 [extracellular] → PPi [cytosol] + UDP-glucose [cytosol] | several | - | UGP2 | -
HMR_4132No1: (No1) | galactose-1-phosphate [cytosol] + UDP-glucose [cytosol] + 2.8345e-06 prot_P07902 [extracellular] → glucose-1-phosphate [cytosol] + UDP-galactose [cytosol] | several | - | GALT | -
HMR_4131No1: (No1) | glucose-1-phosphate [cytosol] + UDP-galactose [cytosol] + 9.8155e-07 prot_P07902 [extracellular] → alpha-D-galactose-1-phosphate [cytosol] + UDP-glucose [cytosol] | several | - | GALT | -
HMR_8767No1: (No1) | alpha-D-galactose-1-phosphate [cytosol] + H+ [cytosol] + UTP [cytosol] + 2.8345e-06 prot_P07902 [extracellular] → PPi [cytosol] + UDP-galactose [cytosol] | several | - | GALT | -
HMR_4128No1: (No1) | UDP-galactose [cytosol] + 4.4587e-09 prot_Q14376 [extracellular] → UDP-glucose [cytosol] | several | - | GALE | -
HMR_4128_REVNo1: (reversible) (No1) | UDP-glucose [cytosol] + 4.4587e-09 prot_Q14376 [extracellular] → UDP-galactose [cytosol] | several | - | GALE | -
HMR_4131_REVNo1: (reversible) (No1) | alpha-D-galactose-1-phosphate [cytosol] + UDP-glucose [cytosol] + 2.8345e-06 prot_P07902 [extracellular] → glucose-1-phosphate [cytosol] + UDP-galactose [cytosol] | several | - | GALT | -
arm_HMR_4130: (arm) | ATP + galactose → pmet_HMR_4130 | cytosol | - | GALK1 or GALK2 | -
HMR_4130No1: (No1) | pmet_HMR_4130 [cytosol] + 3.1928e-05 prot_P51570 [extracellular] → ADP [cytosol] + alpha-D-galactose-1-phosphate [cytosol] + H+ [cytosol] | several | - | GALK1 | -
HMR_4130No2: (No2) | pmet_HMR_4130 [cytosol] + 0.00011111 prot_Q01415 [extracellular] → ADP [cytosol] + alpha-D-galactose-1-phosphate [cytosol] + H+ [cytosol] | several | - | GALK2 | -
arm_HMR_4414: (arm) | ATP + galactose → pmet_HMR_4414 | cytosol | - | GALK1 or GALK2 or FAM227B | -
HMR_4414No1: (No1) | 3.1928e-05 prot_P51570 [extracellular] + pmet_HMR_4414 [cytosol] → ADP [cytosol] + galactose-1-phosphate [cytosol] + H+ [cytosol] | several | - | GALK1 | -
HMR_4414No2: (No2) | 0.00011111 prot_Q01415 [extracellular] + pmet_HMR_4414 [cytosol] → ADP [cytosol] + galactose-1-phosphate [cytosol] + H+ [cytosol] | several | - | GALK2 | -
HMR_4414No3: (No3) | pmet_HMR_4414 [cytosol] + 3.1928e-05 prot_Q96M60 [extracellular] → ADP [cytosol] + galactose-1-phosphate [cytosol] + H+ [cytosol] | several | - | FAM227B | -
arm_HMR_8766: (arm) | galactose + H+ + NADPH → pmet_HMR_8766 | cytosol | - | AKR1B1 or AKR1B10 | -
HMR_8766No1: (No1) | pmet_HMR_8766 [cytosol] + 1.9425e-06 prot_P15121 [extracellular] → galactitol [cytosol] + NADP+ [cytosol] | several | - | AKR1B1 | -
arm_HMR_8766_REV: (reversible) (arm) | galactitol + NADP+ → pmet_HMR_8766_REV | cytosol | - | AKR1B1 or AKR1B10 | -
HMR_8766_REVNo1: (reversible) (No1) | 1.9425e-06 prot_P15121 [extracellular] + pmet_HMR_8766_REV [cytosol] → galactose [cytosol] + H+ [cytosol] + NADPH [cytosol] | several | - | AKR1B1 | -
HMR_8766_REVNo2: (reversible) (No2) | 1.1067e-06 prot_O60218 [extracellular] + pmet_HMR_8766_REV [cytosol] → galactose [cytosol] + H+ [cytosol] + NADPH [cytosol] | several | - | AKR1B10 | -
HMR_8766No2: (No2) | pmet_HMR_8766 [cytosol] + 1.5518e-06 prot_O60218 [extracellular] → galactitol [cytosol] + NADP+ [cytosol] | several | - | AKR1B10 | -

Genes: UGP2, GALE, GALK1, GALK2, GALT, SI, GAA, GANC, MGAM, FAM227B, LCT, GLB1L, GLB1, TMPPE, GLA, RPL36A, PFKP, PFKL, PFKM, B4GALT1, B4GALT2, LALBA, KHK, ALDOC, ALDOB, ALDOA, LOC112694756, AKR1B1, AKR1B10